One subsystem of AGORA 1.03 Vibrio parahaemolyticus RIMD 2210633, a genome-scale metabolic model of Vibrio parahaemolyticus RIMD 2210633: 10 reactions and 10 genes.

1. 4-amino-5-hydroxymethyl-2-methylpyrimidine synthetase
   5-amino-1-(5-phospho-D-ribosyl)imidazole + Water => 4-Amino-5-hydroxymethyl-2-methylpyrimidine + glycolaldehyde + 0.5 O2 + hydrogenphosphate  (cytosol)
   Genes: g.421.peg.2020

2. hydroxymethylpyrimidine kinase (ATP), EC 2.7.1.49
   4-Amino-5-hydroxymethyl-2-methylpyrimidine + ATP => 4-Amino-2-methyl-5-phosphomethylpyrimidine + ADP + proton  (cytosol)
   Genes: 223926.1.peg.3216

3. phosphomethylpyrimidine kinase, EC 2.7.4.7
   4-Amino-2-methyl-5-phosphomethylpyrimidine + ATP => 2-Methyl-4-amino-5-hydroxymethylpyrimidine diphosphate + ADP  (cytosol)
   Genes: 223926.1.peg.3216

4. thiamine-phosphate diphosphorylase, EC 2.5.1.3
   2-Methyl-4-amino-5-hydroxymethylpyrimidine diphosphate + 4-Methyl-5-(2-phosphoethyl)-thiazole + proton => Diphosphate + Thiamin monophosphate  (cytosol)
   Genes: 223926.1.peg.3026 or 223926.1.peg.3210

5. thiamine-phosphate kinase, EC 2.7.4.16
   ATP + Thiamin monophosphate => ADP + Thiamine diphosphate  (cytosol)
   Genes: g.421.peg.4452

6. 4-amino-2-methyl-5-phosphomethylpyrimidine synthetase
   5-amino-1-(5-phospho-D-ribosyl)imidazole + Water + Nicotinamide adenine dinucleotide => 4-Amino-2-methyl-5-phosphomethylpyrimidine + 2 Formate + 3 proton + Nicotinamide adenine dinucleotide - reduced  (cytosol)
   Genes: 223926.1.peg.3027

7. thiazole phosphate synthesis
   ATP + L-cysteine + 1-deoxy-D-xylulose 5-phosphate + L-tyrosine => 4-Hydroxy-benzyl alcohol + 4-Methyl-5-(2-phosphoethyl)-thiazole + L-alanine + AMP + carbon dioxide + Water + proton + Diphosphate  (cytosol)
   Genes: 223926.1.peg.3023

8. thiamine kinase, EC 2.7.1.89
   ATP + Thiamin => ADP + proton + Thiamin monophosphate  (cytosol)
   Genes: g.421.peg.4350

9. thiaminase, EC 3.5.99.2
   Water + Thiamin => 4-Amino-5-hydroxymethyl-2-methylpyrimidine + 4-Methyl-5-(2-hydroxyethyl)-thiazole + proton  (cytosol)
   Genes: g.421.peg.2465

10. hydroxyethylthiazole kinase, EC 2.7.1.50
   4-Methyl-5-(2-hydroxyethyl)-thiazole + ATP => 4-Methyl-5-(2-phosphoethyl)-thiazole + ADP + proton  (cytosol)
   Genes: g.421.peg.2232

Genes: g.421.peg.2020, 223926.1.peg.3027, g.421.peg.2232, 223926.1.peg.3216, 223926.1.peg.3023, g.421.peg.4350, g.421.peg.2465, g.421.peg.4452, 223926.1.peg.3026, 223926.1.peg.3210

Subsystem: Thiamine metabolism